SRR9274794.asm1 (Gibbons-Lab/2021_microbiome_course_data): Fatty Acid Metabolism
Organism: an organism or community that the file does not name
65 reactions and 12 genes.
The model file names no subsystems; reactions are grouped by the subsystem or pathway that their identifiers have in BiGG, VMH, KEGG or MetaCyc, so a group may be only a fragment of its pathway.

1. 3 hydroxyacyl CoA dehydratase  3 hydroxyheptanoyl CoA (ECOAH14)
   H2O + Hep 2 enoyl CoA <-> 3 Hydroxyheptanoyl CoA  (cytosol)
   Genes: k141_28_3

2. 3 hydroxyacyl CoA dehydrogenase   3 oxoheptaryl CoA (HACD10i)
   3 Hydroxyheptanoyl CoA + NAD+ -> 3 oxoheptanoyl CoA + H+ + NADH  (cytosol)
   Genes: k141_28_3

3. 3 hydroxyacyl CoA dehydratase  3 hydroxynonanoyl CoA (ECOAH15)
   H2O + Nona 2 enoyl CoA <-> 3 Hydroxynonanoyl CoA  (cytosol)
   Genes: k141_28_3

4. 3 hydroxyacyl CoA dehydrogenase  3 oxononaryl CoA (HACD11i)
   3 Hydroxynonanoyl CoA + NAD+ -> 3 Oxononanoyl CoA + H+ + NADH  (cytosol)
   Genes: k141_28_3

5. 3 hydroxyacyl CoA dehydratase  3 hydroxyphenyldecanoyl CoA (ECOAH16)
   H2O + Phenyl deca 2 enoyl CoA <-> 3 Hydroxyphenyldecanoyl CoA  (cytosol)
   Genes: k141_28_3

6. 3 hydroxyacyl CoA dehydrogenase  3 oxophenydecanoyl CoA (HACD12i)
   3 Hydroxyphenyldecanoyl CoA + NAD+ -> 3 Oxophenyldecanoyl CoA + H+ + NADH  (cytosol)
   Genes: k141_28_3

7. 3 hydroxyacyl CoA dehydratase  3 hydroxyphenylnonanoyl CoA (ECOAH17)
   H2O + Phenyl nona 2 enoyl CoA <-> 3 Hydroxyphenylnonanoyl CoA  (cytosol)
   Genes: k141_28_3

8. 3 hydroxyacyl CoA dehydrogenase  3 oxophenynonanoyl CoA (HACD13i)
   3 Hydroxyphenylnonanoyl CoA + NAD+ -> 3 Oxophenylnonanoyl CoA + H+ + NADH  (cytosol)
   Genes: k141_28_3

9. 3 hydroxyacyl CoA dehydratase  3 hydroxyphenyloctanoyl CoA (ECOAH18)
   H2O + Phenyl octa 2 enoyl CoA <-> 3 Hydroxyphenyloctanoyl CoA  (cytosol)
   Genes: k141_28_3

10. 3 hydroxyacyl CoA dehydrogenase  3 oxophenyoctanoyl CoA (HACD14i)
   3 Hydroxyphenyloctanoyl CoA + NAD+ -> 3 Oxophenyloctanoyl CoA + H+ + NADH  (cytosol)
   Genes: k141_28_3

11. 3 hydroxyacyl CoA dehydratase  3 hydroxyphenylheptanoyl CoA (ECOAH19)
   H2O + Phenyl hepta 2 enoyl CoA <-> 3 Hydroxyphenylheptanoyl CoA  (cytosol)
   Genes: k141_28_3

12. 3 hydroxyacyl CoA dehydrogenase  3 oxophenyheptanoyl CoA (HACD15i)
   3 Hydroxyphenylheptanoyl CoA + NAD+ -> 3 Oxophenylheptanoyl CoA + H+ + NADH  (cytosol)
   Genes: k141_28_3

13. 3 hydroxyacyl CoA dehydratase  3 hydroxyphenylhexanoyl CoA (ECOAH20)
   H2O + Phenyl hexa 2 enoyl CoA <-> 3 Hydroxyphenylhexanoyl CoA  (cytosol)
   Genes: k141_28_3

14. 3 hydroxyacyl CoA dehydrogenase  3 oxophenyhexanoyl CoA (HACD16i)
   3 Hydroxyphenylhexanoyl CoA + NAD+ -> 3 Oxophenylhexanoyl CoA + H+ + NADH  (cytosol)
   Genes: k141_28_3

15. 3 hydroxyacyl CoA dehydratase  3 hydroxyphenylpentanoyl CoA (ECOAH21)
   H2O + Phenyl pent 2 enoyl CoA <-> 3 Hydroxyphenylpentanoyl CoA  (cytosol)
   Genes: k141_28_3

16. 3 hydroxyacyl CoA dehydrogenase  3 oxophenypentanoyl CoA (HACD17i)
   3 Hydroxyphenylpentanoyl CoA + NAD+ -> 3 Oxophenylpentanoyl CoA + H+ + NADH  (cytosol)
   Genes: k141_28_3

17. 3 hydroxyacyl CoA dehydratase  3 hydroxyphenylbutyryl CoA (ECOAH22)
   H2O + 4 Phenyl but 2 enoyl CoA <-> 3 Hydroxyphenylbutanoyl CoA  (cytosol)
   Genes: k141_28_3

18. 3 hydroxyacyl CoA dehydrogenase  3 oxophenybutyryl CoA (HACD18i)
   3 Hydroxyphenylbutanoyl CoA + NAD+ -> 3 Oxophenylbutanoyl CoA + H+ + NADH  (cytosol)
   Genes: k141_28_3

19. 3 hydroxyacyl CoA dehydratase  3 hydroxy 6 acetylthiohexanoyl CoA (ECOAH23)
   6 acetylthiohex 2 enoyl CoA + H2O <-> 3 Hydroxy 6 acetylthiohexanoyl CoA  (cytosol)
   Genes: k141_28_3

20. 3 hydroxyacyl CoA dehydrogenase  3 oxo 6acetylthiohexanoyl CoA (HACD19i)
   3 Hydroxy 6 acetylthiohexanoyl CoA + NAD+ -> 3 Oxo 6 acetylthiohexanoyl CoA + H+ + NADH  (cytosol)
   Genes: k141_28_3

21. 3 hydroxyacyl CoA dehydratase  3 hydroxy  7Z  tetradecenyl CoA (ECOAH27)
   S 3 hydroxy 7Z tetradecenyl CoA <-> H2O + Trans cis tetradeca 2 7 dienoyl CoA  (cytosol)
   Genes: k141_28_3

22. Acyl CoA dehydrogenase  cis tetradec 7 enoyl CoA (ACOAD24f)
   FAD + Tetradecenoyl-CoA (n-C14:1CoA) <-> FADH2 + Trans cis tetradeca 2 7 dienoyl CoA  (cytosol)

23. 3 hydroxyacyl CoA dehydratase  3 hydroxy  5Z  dodedecenyl CoA (ECOAH28)
   S 3 hydroxy 5Z dodedecenyl CoA <-> Trans cis dodedeca 2 5 dienoyl CoA + H2O  (cytosol)
   Genes: k141_28_3

24. Acyl CoA dehydrogenase  cis dodedec 5 enoyl CoA  C121d5 (ACOAD25f)
   Cis dodedec 5 enoyl CoA + FAD + H+ <-> Trans cis dodedeca 2 5 dienoyl CoA + FADH2  (cytosol)

25. 3 hydroxyacyl CoA dehydratase  3 hydroxy  5Z  tetradecenyl CoA (ECOAH31)
   3-hydroxy-(5Z)-dodecenoyl-CoA <-> H2O + Trans cis tetradeca 2 5 dienoyl CoA  (cytosol)
   Genes: k141_28_3

26. 3 hydroxyacyl CoA dehydratase  3 hydroxy  5Z 8Z  tetradec dienyl CoA (ECOAH36)
   S 3 hydroxy 5Z 8Z tetradecedienyl CoA <-> H2O + Trans cis cis tetradec 2 5 8 trienoyl CoA  (cytosol)
   Genes: k141_28_3

27. 3 hydroxyacyl CoA dehydratase  3 hydroxy  6Z  dodedecenyl CoA (ECOAH37)
   S 3 hydroxy 6Z dodedecenyl CoA <-> Trans cis dodedec 2 6 dienoyl CoA + H2O  (cytosol)
   Genes: k141_28_3

28. 3 hydroxyacyl CoA dehydratase  3 hydroxy  4Z  decenyl CoA (ECOAH38)
   3 Hydroxy 4Z decenoyl CoA <-> 2 trans 4 cis decadienoyl CoA + H2O  (cytosol)
   Genes: k141_28_3

29. 2 4 dienoyl CoA reductase (24DECOAR)
   2 trans 4 cis decadienoyl CoA + H+ + NADPH -> Trans-Dec-2-enoyl-CoA + NADP+  (cytosol)
   Genes: k141_54_35

30. Acyl CoA dehydrogenase  4 cis decenoyl CoA (ACOAD34f)
   4 cis decenoyl CoA + FAD + 2 H+ <-> 2 trans 4 cis decadienoyl CoA + FADH2  (cytosol)

31. Linoleoyl-CoA hydrolase (18:2(9Z,12Z)) (FACOAE1829Z12Z), EC 3.1.2.2
   H2O + Linoleic coenzyme A -> CoA + H+ + Linoleic acid (all cis C18:2) n-6  (cytosol)
   Genes: k141_14_59
   Rhea 40143, 40144; KEGG R08177; MetaNetX MNXR99136

32. Fatty acid  CoA ligase  tetradecenoate (FACOAL141), EC 6.2.1.3
   ATP + CoA + Tetradecenoate (n-C14:1) -> AMP + Diphosphate + Tetradecenoyl-CoA (n-C14:1CoA)  (cytosol)
   Genes: k141_14_126 or k141_17_18 or k141_23_26 or k141_34_11 or k141_71_49
   MetaNetX MNXR99148

33. 3 hydroxyacyl CoA dehydrogenase  3 oxo  7Z  tetradecenyl CoA (HACD22i)
   S 3 hydroxy 7Z tetradecenyl CoA + NAD+ -> 3 oxo 7Z tetradecenyl CoA + H+ + NADH  (cytosol)
   Genes: k141_28_3

34. Acetyl CoA C acyltransferase  cis dodedec 5 enoyl CoA  C121d5 (KAT22)
   3 oxo 7Z tetradecenyl CoA + CoA -> Acetyl-CoA + Cis dodedec 5 enoyl CoA  (cytosol)

35. Fatty acid synthase  n C80   lumped reaction (FAS80_L), EC 2.3.1.85
   Acetyl-CoA + 8 H+ + 3 Malonyl CoA + 6 NADPH -> 3 CO2 + 4 CoA + 2 H2O + 6 NADP+ + Octanoate (n-C8:0)  (cytosol)
   Genes: k141_33_8 or (k141_19_40 and k141_33_8)
   MetaNetX MNXR99416

36. Fatty acid synthase  n C100 (FAS100), EC 2.3.1.85
   3 H+ + Malonyl CoA + 2 NADPH + Octanoate (n-C8:0) -> CO2 + CoA + Decanoate (n-C10:0) + H2O + 2 NADP+  (cytosol)
   Genes: k141_33_8 or (k141_19_40 and k141_33_8)
   MetaNetX MNXR99382

37. Fatty acid synthase  n C120 (FAS120), EC 2.3.1.85
   Decanoate (n-C10:0) + 3 H+ + Malonyl CoA + 2 NADPH -> CO2 + CoA + Dodecanoate (n-C12:0) + H2O + 2 NADP+  (cytosol)
   Genes: k141_33_8 or (k141_19_40 and k141_33_8)
   MetaNetX MNXR99386

38. Fatty acid synthase  n C140 (FAS140), EC 2.3.1.85
   Dodecanoate (n-C12:0) + 3 H+ + Malonyl CoA + 2 NADPH -> CO2 + CoA + H2O + 2 NADP+ + Tetradecanoate (n-C14:0)  (cytosol)
   Genes: k141_33_8 or (k141_19_40 and k141_33_8)
   MetaNetX MNXR99390

39. Fatty acid oxidation (tetradecanoate) (FAO1)
   ATP + 7 CoA + 6 FAD + 6 H2O + 6 NAD+ + Tetradecanoate (n-C14:0) -> 7 Acetyl-CoA + AMP + 6 FADH2 + 6 H+ + 6 NADH + Diphosphate  (cytosol)
   Genes: k141_28_3
   MetaNetX MNXR99245

40. Fatty acid synthase  n C160 (FAS160), EC 2.3.1.85
   3 H+ + Malonyl CoA + 2 NADPH + Tetradecanoate (n-C14:0) -> CO2 + CoA + H2O + Hexadecanoate (n-C16:0) + 2 NADP+  (cytosol)
   Genes: k141_33_8 or (k141_19_40 and k141_33_8)
   MetaNetX MNXR99396

41. Fatty acid oxidation (n-C16:0) (FAO2)
   ATP + 8 CoA + 7 FAD + 7 H2O + Hexadecanoate (n-C16:0) + 7 NAD+ -> 8 Acetyl-CoA + AMP + 7 FADH2 + 7 H+ + 7 NADH + Diphosphate  (cytosol)
   Genes: k141_28_3
   MetaNetX MNXR99257

42. Fatty acid synthase  n C180 (FAS180), EC 2.3.1.85
   3 H+ + Hexadecanoate (n-C16:0) + Malonyl CoA + 2 NADPH -> CO2 + CoA + H2O + 2 NADP+ + Octadecanoate (n-C18:0)  (cytosol)
   Genes: k141_33_8 or (k141_19_40 and k141_33_8)
   MetaNetX MNXR99402

43. Fatty acid oxidation (octadecanoate) (FAO3)
   ATP + 9 CoA + 8 FAD + 8 H2O + 8 NAD+ + Octadecanoate (n-C18:0) -> 9 Acetyl-CoA + AMP + 8 FADH2 + 8 H+ + 8 NADH + Diphosphate  (cytosol)
   Genes: k141_28_3
   MetaNetX MNXR99259

44. Fatty acid synthase  n C181 (FAS181)
   4 H+ + Hexadecanoate (n-C16:0) + Malonyl CoA + 3 NADPH + O2 -> CO2 + CoA + 3 H2O + 3 NADP+ + Octadecenoate (n-C18:1)  (cytosol)
   Genes: k141_19_40 and k141_33_8
   MetaNetX MNXR99406

45. FAO10
   ATP + 9 CoA + 7 FAD + 8 H2O + 8 NAD+ + Octadecenoate (n-C18:1) -> 9 Acetyl-CoA + AMP + 7 FADH2 + 8 H+ + 8 NADH + Diphosphate  (cytosol)
   Genes: k141_28_3
   MetaNetX MNXR99246

46. Fatty acid synthase  n C161 (FAS161)
   4 H+ + Malonyl CoA + 3 NADPH + O2 + Tetradecanoate (n-C14:0) -> CO2 + CoA + 3 H2O + Hexadecenoate (n-C16:1) + 3 NADP+  (cytosol)
   Genes: k141_19_40 and k141_33_8
   MetaNetX MNXR99400

47. FAO11
   ATP + 8 CoA + 6 FAD + 7 H2O + Hexadecenoate (n-C16:1) + 7 NAD+ -> 8 Acetyl-CoA + AMP + 6 FADH2 + 7 H+ + 7 NADH + Diphosphate  (cytosol)
   Genes: k141_28_3
   MetaNetX MNXR99247

48. Long-Chain-Fatty-Acid Coenzyme A Ligase (HMR_0188)
   ATP + CoA + Dodecanoate (n-C12:0) -> AMP + Dodecanoyl-CoA (n-C12:0CoA) + Diphosphate  (cytosol)
   Genes: k141_14_126 or k141_17_18 or k141_23_26 or k141_34_11 or k141_71_49

49. 3 hydroxyacyl CoA dehydrogenase  3 oxo  5Z  dodedecenyl CoA (HACD23i)
   S 3 hydroxy 5Z dodedecenyl CoA + NAD+ -> 3 oxo 5Z dodedecenyl CoA + H+ + NADH  (cytosol)
   Genes: k141_28_3

50. Acetyl CoA C acyltransferase  cis dec 3 enoyl CoA  C101d3 (KAT23)
   3 oxo 5Z dodedecenyl CoA + CoA -> Acetyl-CoA + 1-decanoyl-CoA  (cytosol)

51. Decenyl coa cis trans isomerization  cis dec 3 enoyl CoA (23CTI1)
   1-decanoyl-CoA -> Trans-Dec-2-enoyl-CoA + H+  (cytosol)
   Genes: k141_28_3

52. 3 hydroxyacyl CoA dehydrogenase  3 oxo  5Z  tetradecenyl CoA (HACD26i)
   3-hydroxy-(5Z)-dodecenoyl-CoA + NAD+ -> 3 oxo 5Z tetradecenyl CoA + H+ + NADH  (cytosol)
   Genes: k141_28_3

53. 3 hydroxyacyl CoA dehydrogenase  3 oxo  5Z 8Z  tetradec dienyl CoA (HACD31i)
   S 3 hydroxy 5Z 8Z tetradecedienyl CoA + NAD+ -> 3 oxo 5Z 8Z tetradec dienyl CoA + H+ + NADH  (cytosol)
   Genes: k141_28_3

54. Acetyl CoA C acyltransferase  cis cis dodedec 3 6 dienoyl CoA (KAT31)
   3 oxo 5Z 8Z tetradec dienyl CoA + CoA -> Acetyl-CoA + Cis cis dodedec 3 6 dienoyl CoA  (cytosol)

55. Cis trans isomerization  cis trans isomerization  3Z 6Z dodec dienoyl CoA (23CTI3)
   Cis cis dodedec 3 6 dienoyl CoA -> Trans cis dodedec 2 6 dienoyl CoA  (cytosol)
   Genes: k141_28_3

56. 3 hydroxyacyl CoA dehydrogenase  3 oxo  6Z  dodedecenyl CoA (HACD32i)
   S 3 hydroxy 6Z dodedecenyl CoA + NAD+ -> 3 oxo 6Z dodedecenyl CoA + H+ + NADH  (cytosol)
   Genes: k141_28_3

57. Acetyl CoA C acyltransferase  4 cis decenoyl CoA (KAT32)
   3 oxo 6Z dodedecenyl CoA + CoA -> Acetyl-CoA + 4 cis decenoyl CoA  (cytosol)

58. 3 hydroxyacyl CoA dehydrogenase  3 oxo  4Z  decenyl CoA (HACD33i)
   3 Hydroxy 4Z decenoyl CoA + NAD+ -> 3 oxo 4Z decenoyl CoA + H+ + NADH  (cytosol)
   Genes: k141_28_3

59. Palmitoyl Coenzyme A Hydrolase (HMR_0260)
   H2O + Vaccenyl coenzyme A -> CoA + H+ + Vaccenic acid  (cytosol)
   Genes: k141_14_59

60. Malonyl-CoA Decarboxylase cytoplasmic (MCD), EC 4.1.1.9
   H+ + Malonyl CoA -> Acetyl-CoA + CO2  (cytosol)
   Genes: k141_33_10 and k141_33_9
   Rhea 18781, 18782; KEGG R00233; MetaNetX MNXR101412

61. PLCD
   H2O + Phosphatidyl 1D myo inositol -> 1,2-Diacyl-sn-glycerol (dihexadecanoyl, n-C16:0) + H+ + 1D-myo-Inositol 1-phosphate  (cytosol)
   MetaNetX MNXR102900

62. Fatty acid CoA thioesterase  pentanoate (FACOAE50)
   H2O + Pentanoyl-CoA -> CoA + H+ + Pentanoate  (cytosol)
   Genes: k141_14_59

63. Fatty acid  CoA ligase  pentanoate (FACOAL50i)
   ATP + CoA + Pentanoate -> AMP + Diphosphate + Pentanoyl-CoA  (cytosol)

64. Fatty acid CoA thioesterase  heptanoate (FACOAE70)
   H2O + Heptanoyl-COA -> CoA + H+ + Heptanoate  (cytosol)
   Genes: k141_14_59

65. Acyl-CoA synthetase (7:0) (FACOAL_70_c)
   ATP + CoA + Heptanoate -> AMP + Heptanoyl-COA + Diphosphate  (cytosol)
   Genes: k141_17_18